2702.166 (emmamglass/bacterialvaginosis_interactions): Nitrogen metabolism
Organism: Gardnerella vaginalis
3 reactions and 6 genes.
The model file names no subsystems; reactions are grouped by the subsystem or pathway that their identifiers have in BiGG, VMH, KEGG or MetaCyc, so a group may be only a fragment of its pathway.
Identifiers like mah:MEALZ_2286 are KEGG genes, often of other species, which seem to stand in for this genome's matching genes.

- 3 NADH + Nitrite + 4 H+ => NH4OH + H2O + 3 NAD in the cytosol. ammonium-hydroxide:NADP+ oxidoreductase (EC 1.7.1.4), encoded by mah:MEALZ_2286.
- Carbamate + ATP <=> ADP + Carbamoylphosphate in the cytosol. ATP:carbamate phosphotransferase (EC 2.7.2.2), encoded by haxi:HAALTHF_04080n or gvg:HMPREF0421_20757 or gvg:HMPREF0421_20758.
- N2 + 8 Reducedferredoxin + 16 H2O + 16 ATP <=> 8 Oxidizedferredoxin + H2 + 16 ADP + 16 Phosphate + 2 NH3 + 6 H+ in the cytosol. reduced ferredoxin:dinitrogen oxidoreductase (ATP-hydrolysing) (EC 1.18.6.1), encoded by cyp:PCC8801_1785 or mmob:F6R98_04795.

Genes: mah:MEALZ_2286, haxi:HAALTHF_04080n, gvg:HMPREF0421_20757, gvg:HMPREF0421_20758, cyp:PCC8801_1785, mmob:F6R98_04795